Cardiolipin Biosynthesis CL(i-15:0/18:0/21:0/25:0) (SMP0240401)

Organism: Homo sapiens
Category: Metabolite Pathway / Metabolic

Summary
Cardiolipin (CL) is an important component of the inner mitochondrial membrane where it constitutes about 20% of the total lipid composition. It is essential for the optimal function of numerous enzymes that are involved in mitochondrial energy metabolism (Wikipedia). Cardiolipin biosynthesis occurs mainly in the mitochondria, but there also exists an alternative synthesis route for CDP-diacylglycerol that takes place in the endoplasmic reticulum. This second route may supplement this pathway. All membrane-localized enzymes are coloured dark green in the image. First, dihydroxyacetone phosphate (or glycerone phosphate) from glycolysis is used by the cytosolic enzyme glycerol-3-phosphate dehydrogenase [NAD(+)] to synthesize sn-glycerol 3-phosphate. Second, the mitochondrial outer membrane enzyme glycerol-3-phosphate acyltransferase esterifies an acyl-group to the sn-1 position of sn-glycerol 3-phosphate to form 1-acyl-sn-glycerol 3-phosphate (lysophosphatidic acid or LPA). Third, the enzyme 1-acyl-sn-glycerol-3-phosphate acyltransferase converts LPA into phosphatidic acid (PA or 1,2-diacyl-sn-glycerol 3-phosphate) by esterifying an acyl-group to the sn-2 position of the glycerol backbone. PA is then transferred to the inner mitochondrial membrane to continue cardiolipin synthesis. Fourth, magnesium-dependent phosphatidate cytidylyltransferase catalyzes the conversion of PA into CDP-diacylglycerol. Fifth, CDP-diacylglycerol--glycerol-3-phosphate 3-phosphatidyltransferase synthesizes phosphatidylglycerophosphate (PGP). Sixth, phosphatidylglycerophosphatase and protein-tyrosine phosphatase dephosphorylates PGP to form phosphatidylglycerol (PG). Last, cardiolipin synthase catalyzes the synthesis of cardiolipin by transferring a phosphatidyl group from a second CDP-diacylglycerol to PG. It requires a divalent metal cation cofactor.

Reactions among these elements
1. Dihydroxyacetone phosphate + NADH => Glycerol 3-phosphate + NAD; catalysed by Glycerol-3-phosphate dehydrogenase [NAD(+)], cytoplasmic (GPD1)
2. Isopentadecanoyl-CoA + Glycerol 3-phosphate => Coenzyme A + LysoPA(i-15:0/0:0); catalysed by Glycerol-3-phosphate acyltransferase

Proteins
Glycerol-3-phosphate dehydrogenase [NAD(+)], cytoplasmic (GPD1, P21695); 1-Acyl-sn-glycerol-3-phosphate acyltransferase epsilon (AGPAT5, Q9NUQ2); Phosphatidate cytidylyltransferase 2 (CDS2, O95674); CDP-diacylglycerol--glycerol-3-phosphate 3-phosphatidyltransferase, mitochondrial (PGS1, Q32NB8); Phosphatidylglycerophosphatase and protein-tyrosine phosphatase 1 (PTPMT1, Q8WUK0); Cardiolipin synthase (CRLS1, Q9UJA2); Glycerol-3-phosphate acyltransferase

Genes in the diagram
GPAM

Metabolites
Coenzyme A; Cytidine monophosphate; Cytidine triphosphate; Dihydroxyacetone phosphate; Glycerol 3-phosphate; Hydrogen Ion; Isopentadecanoyl-CoA; LysoPA(i-15:0/0:0); NAD; NADH; PA(i-15:0/18:0); PG(16:0/16:0); Phosphate; Pyrophosphate; Stearoyl-CoA; Water

References
PMID 16678169, PMID 21173190, PMID 22409430, PMID 18238778, PMID 24549054, PMID 7772607, PMID 14702039, PMID 17974005